AGORA2 Salmonella enterica subsp enterica serovar Enteritidis str 543463 40 18: Pentose phosphate pathway
Organism: Salmonella enterica subsp enterica serovar Enteritidis str 543463 40 18
28 reactions and 29 genes.

1. 5-dehydro-D-gluconate reductase, EC 1.1.1.69
   5-Dehydro-D-gluconate + H+ + NADPH <-> D-gluconate + NADP+  (cytosol)
   Genes: SEEE4018_RS28160

2. gluconokinase, EC 2.7.1.12
   ATP + D-gluconate -> 6-Phospho-D-gluconate + ADP + H+  (cytosol)
   Genes: SEEE4018_RS28150 or SEEE4018_RS31360

3. 6-phosphogluconate dehydratase, EC 4.2.1.12
   6-Phospho-D-gluconate -> 2-Dehydro-3-deoxy-D-gluconate 6-phosphate + H2O  (cytosol)
   Genes: 984216.3.315_2.peg

4. 2-dehydro-3-deoxy-phosphogluconate aldolase, EC 4.1.2.14
   2-Dehydro-3-deoxy-D-gluconate 6-phosphate -> Glyceraldehyde 3-phosphate + Pyruvate  (cytosol)

5. Transaldolase, EC 2.2.1.2
   Glyceraldehyde 3-phosphate + Sedoheptulose 7-phosphate <-> D-Erythrose 4-phosphate + D-Fructose 6-phosphate  (cytosol)
   Genes: 984216.3.3051_41.peg or 984216.3.4116_41.peg

6. Sedoheptulose 1,7-bisphosphate D-glyceraldehyde-3-phosphate-lyase, EC 4.1.2.13
   Sedoheptulose 1,7-bisphosphate <-> Dihydroxyacetone phosphate + D-Erythrose 4-phosphate  (cytosol)
   Genes: SEEE4018_RS36165 or SEEE4018_RS27620

7. Transketolase, EC 2.2.1.1
   D-Erythrose 4-phosphate + D-xylulose 5-phosphate(2-) <-> D-Fructose 6-phosphate + Glyceraldehyde 3-phosphate  (cytosol)
   Genes: 984216.3.2473_42.peg or 984216.3.378_44.peg or 984216.3.379_43.peg or 984216.3.4115_42.peg

8. Transketolase, EC 2.2.1.1
   alpha-D-Ribose 5-phosphate + D-xylulose 5-phosphate(2-) <-> Glyceraldehyde 3-phosphate + Sedoheptulose 7-phosphate  (cytosol)
   Genes: 984216.3.2473_42.peg or 984216.3.378_44.peg or 984216.3.379_43.peg or 984216.3.4115_42.peg

9. ATPSedoheptulose 7-phosphate 1-phosphotransferase, EC 2.7.1.11
   ATP + Sedoheptulose 7-phosphate -> ADP + H+ + Sedoheptulose 1,7-bisphosphate  (cytosol)
   Genes: SEEE4018_RS27055

10. Phosphogluconate Dehydrogenase, EC 1.1.1.351, 1.1.1.44
   6-Phospho-D-gluconate + NADP+ -> CO2 + NADPH + D-ribulose 5-phosphate(2-)  (cytosol)
   Genes: 984216.3.219_18.peg

11. Ribulose 5-Phosphate 3-Epimerase, EC 5.1.3.1
   D-ribulose 5-phosphate(2-) <-> D-xylulose 5-phosphate(2-)  (cytosol)
   Genes: SEEE4018_RS31075 or SEEE4018_RS26970

12. Ribose-5-Phosphate Isomerase, EC 5.3.1.6
   alpha-D-Ribose 5-phosphate <-> D-ribulose 5-phosphate(2-)  (cytosol)
   Genes: SEEE4018_RS36140

13. Deoxyribokinase, EC 2.7.1.15
   ATP + 2-deoxy-D-ribose -> 2-deoxy-D-ribose 5-phosphate(2-) + ADP + H+  (cytosol)
   Genes: SEEE4018_RS37570 or SEEE4018_RS39925

14. Deoxyribose-Phosphate Aldolase, EC 4.1.2.4
   2-deoxy-D-ribose 5-phosphate(2-) -> Acetaldehyde + Glyceraldehyde 3-phosphate  (cytosol)

15. 2-Deoxy-D-Ribose 1-Phosphate 1, 5-Phosphomutase Ec:5.4.2.7
   2-Deoxy-D-ribose 1-phosphate <-> 2-deoxy-D-ribose 5-phosphate(2-)  (cytosol)
   Genes: SEEE4018_RS38665

16. glucose 6-phosphate dehydrogenase
   D-Glucose 6-phosphate + NADP+ -> 6-phospho-D-glucono-1,5-lactone + H+ + NADPH  (cytosol)
   Genes: SEEE4018_RS26280

17. 6-Phosphogluconolactonase, EC 3.1.1.31
   6-phospho-D-glucono-1,5-lactone + H2O -> 6-Phospho-D-gluconate + H+  (cytosol)
   Genes: 984216.3.4651_32.peg

18. Glucose dehydrogenase (ubiquinone-8 as acceptor), periplasmatic
   D-glucose [periplasm] + H2O [periplasm] + Ubiquinone-8 [cytosol] -> D-gluconate [periplasm] + H+ [periplasm] + Ubiquinol-8 [cytosol]

19. beta-D-Glucose:quinone 1-oxoreductase (menaquinone)
   beta D-glucose + Menaquinone 8 <-> Gluconolactone + Menaquinol 8  (cytosol)
   Genes: 984216.3.1293_17.peg or 984216.3.3500_17.peg

20. beta-D-Glucose:quinone 1-oxoreductase (ubiquinone), irreversible
   beta D-glucose + Ubiquinone-8 -> Gluconolactone + Ubiquinol-8  (cytosol)
   Genes: 984216.3.1293_17.peg or 984216.3.3500_17.peg

21. L-idonate 5-dehydrogenase, EC 1.1.1.264
   5-Dehydro-D-gluconate + H+ + NADH <-> L-Idonate + NAD+  (cytosol)
   Genes: SEEE4018_RS28155 or SEEE4018_RS46315

22. L-indonate 5-dehydrogenase (NADP), EC 1.1.1.264
   5-Dehydro-D-gluconate + H+ + NADPH -> L-Idonate + NADP+  (cytosol)
   Genes: SEEE4018_RS46315 or SEEE4018_RS28155

23. Phosphopentomutase, EC 5.4.2.-, 5.4.2.2, 5.4.2.7
   alpha-D-Ribose 1-phosphate <-> alpha-D-Ribose 5-phosphate  (cytosol)
   Genes: SEEE4018_RS38665

24. Phosphoribosylpyrophosphate Synthetase, EC 2.7.6.1
   ATP + alpha-D-Ribose 5-phosphate <-> AMP + H+ + 5-Phospho-alpha-D-ribose 1-diphosphate  (cytosol)
   Genes: SEEE4018_RS27755

25. Ribokinase, EC 2.7.1.15
   ATP + D-ribose -> ADP + H+ + alpha-D-Ribose 5-phosphate  (cytosol)
   Genes: SEEE4018_RS39925 or SEEE4018_RS37570

26. D-Ribulokinase, EC 2.7.1.47
   ATP + D-ribulose -> ADP + H+ + D-ribulose 5-phosphate(2-)  (cytosol)
   Genes: SEEE4018_RS41135

27. L-ribulokinase (L-ribulose), EC 2.7.1.16
   ATP + L-Ribulose -> ADP + H+ + L-Ribulose 5-phosphate  (cytosol)
   Genes: SEEE4018_RS41135

28. Xylulokinase, EC 2.7.1.17
   ATP + D-xylulose -> ADP + H+ + D-xylulose 5-phosphate(2-)  (cytosol)
   Genes: SEEE4018_RS38055

Genes: SEEE4018_RS28160, SEEE4018_RS37570, SEEE4018_RS39925, 984216.3.315_2.peg, SEEE4018_RS36165, SEEE4018_RS27620, SEEE4018_RS26280, 984216.3.219_18.peg, SEEE4018_RS28150, SEEE4018_RS31360, 984216.3.1293_17.peg, 984216.3.3500_17.peg, SEEE4018_RS28155, SEEE4018_RS46315, SEEE4018_RS27055, 984216.3.4651_32.peg, SEEE4018_RS38665, SEEE4018_RS27755, SEEE4018_RS41135, SEEE4018_RS31075, SEEE4018_RS26970, SEEE4018_RS36140, 984216.3.3051_41.peg, 984216.3.4116_41.peg, 984216.3.2473_42.peg, 984216.3.378_44.peg, 984216.3.379_43.peg, 984216.3.4115_42.peg, SEEE4018_RS38055